AGORA2 Pseudomonas fluorescens WH6: Vitamin B2 metabolism
Organism: Pseudomonas fluorescens WH6
13 reactions and 14 genes.
Reactions are grouped by the subsystem they have in other AGORA2 strains.

reaction | equation | compartment | EC | gene rule | PMID
DB4PS: 3,4-Dihydroxy-2-butanone-4-phosphate synthase | D-ribulose 5-phosphate(2-) => 3,4-dihydroxy-2-butanone 4-phosphate + Formate + H+ | cytoplasm | 4.1.99.12 | (PFWH6_RS10755 or PFWH6_RS25275) and (PFWH6_RS10755 or PFWH6_RS25250 or PFWH6_RS25275) | -
RBFSa: riboflavin synthase | 4-(1-D-Ribitylamino)-5-aminouracil + 3,4-dihydroxy-2-butanone 4-phosphate => 6,7-Dimethyl-8-(1-D-ribityl)lumazine + 2 H2O + phosphate | cytoplasm | 2.5.1.9 | PFWH6_RS21905 or PFWH6_RS25270 | -
RBFSb: riboflavin synthase | 2 6,7-Dimethyl-8-(1-D-ribityl)lumazine => 4-(1-D-Ribitylamino)-5-aminouracil + Riboflavin | cytoplasm | 2.5.1.9 | PFWH6_RS25280 | -
RBFK: Riboflavin Kinase | ATP + Riboflavin => ADP + FMN + H+ | cytoplasm | 2.7.1.26 | PFWH6_RS03725 and PFWH6_RS03725 | -
FMNAT: FMN Adenylyltransferase | ATP + FMN + H+ => FAD + Diphosphate | cytoplasm | 2.7.7.2 | PFWH6_RS03725 and PFWH6_RS03725 | -
FMNRx: FMN reductase | FMN + H+ + NADH => Reduced FMN + NAD+ | cytoplasm | 1.5.1.29 | PFWH6_RS09270 or PFWH6_RS27370 | -
FERO: Ferroxidase | 4 Fe2+ + 4 H+ + O2 => 4 Fe3+ + 2 H2O | cytoplasm | 1.16.3.1 | PFWH6_RS22680 | -
GTPCII: GTP cyclohydrolase II | GTP + 3 H2O => 2,5-Diamino-6-hydroxy-4-(5-phosphoribosylamino)-pyrimidine + Formate + 2 H+ + Diphosphate | cytoplasm | 3.5.4.25 | PFWH6_RS25250 or PFWH6_RS25275 or PFWH6_RS10755 | -
DHPPDA: diaminohydroxyphosphoribosylaminopyrimidine deaminase | 2,5-Diamino-6-hydroxy-4-(5-phosphoribosylamino)-pyrimidine + H2O + H+ => 5-Amino-6-(5-phosphoribosylamino)uracil + Ammonium | cytoplasm | 3.5.4.26 | PFWH6_RS25285 and PFWH6_RS25285 | -
APRAUR: 5-amino-6-(5-phosphoribosylamino)uracil reductase | 5-Amino-6-(5-phosphoribosylamino)uracil + H+ + NADPH => 5-Amino-6-(5-phosphoribitylamino)uracil + NADP+ | cytoplasm | 1.1.1.193 | PFWH6_RS25285 | -
PMDPHT: pyrimidine phosphatase | 5-Amino-6-(5-phosphoribitylamino)uracil + H2O => 4-(1-D-Ribitylamino)-5-aminouracil + phosphate | cytoplasm | 3.1.3.- | - | -
GTPDPK: GTP diphosphokinase | ATP + GTP => AMP + Guanosine 3-diphosphate 5-triphosphate + H+ | cytoplasm | 2.7.6.5 | PFWH6_RS20615 or PFWH6_RS28005 | -
NTD5_a: 5-Nucleotidase (dTMP) | H2O + NMN => phosphate + N-Ribosylnicotinamide | cytoplasm | 3.1.3.35, 3.1.3.5, 3.1.3.89 | PFWH6_RS08050 | -

Genes: PFWH6_RS25285, PFWH6_RS10755, PFWH6_RS25275, PFWH6_RS25250, PFWH6_RS22680, PFWH6_RS03725, PFWH6_RS09270, PFWH6_RS27370, PFWH6_RS20615, PFWH6_RS28005, PFWH6_RS08050, PFWH6_RS21905, PFWH6_RS25270, PFWH6_RS25280